A KEGG organism pathway
Organism: Aliarcobacter butzleri ED-1 (Prokaryotes > Bacteria > Campylobacterota > Aliarcobacter)
Derived from the reference map by orthology, which does not show that the pathway is active here.

Genes
- ABED_0586: two-component response regulator [K18344]
- ABED_0983: two-component response regulator [K18344]
- ABED_0693: D-alanyl-alanine synthase A [K01921; EC 6.3.2.4]
- ABED_0734: alanine racemase [K01775; EC 5.1.1.1]
- ABED_0695: UDP-N-acetylmuramoylalanyl-D-glutamyl-2,6-diaminopimelate ligase [K01929; EC 6.3.2.10]
- ABED_1715: phospho-N-acetylmuramoyl-pentapeptide-transferase [K01000; EC 2.7.8.13]
- ABED_1725: undecaprenyldiphospho-muramoylpentapeptide beta-N-acetylglucosaminyltransferase [K02563; EC 2.4.1.227]
- ABED_0093: two-component sensor kinase
- ABED_0973: two-component response regulator
- ABED_1599: two-component response regulator

Name of this pathway: Vancomycin resistance - Aliarcobacter butzleri ED-1
KEGG pathway abt01502
Class: Human Diseases > Drug resistance: antimicrobial

Vancomycin (VCM) is a glycopeptide antibiotic agent that inhibits the synthesis of peptidolgycan in the production of bacterial cell walls. It is active in most Gram-positive bacteria and acts by binding to the D-Ala-D-Ala C-terminus of pentapeptide, thus blocking the addition of subunits to the peptidoglycan backbone. The resistance to VCM was first described among enterococci in the late 1980s in Europe. Subsequently, vancomycin-resistant enteococci (VRE) have been observed in many countries. The genes encoding resistance are carried on plasmids that can tranfer themselves from cell to cell and on tranponsons that can jump from plamids to the chromosome. Up to now, at least six resistance operon types are characterized, namely VanA, VanB, VanC, VanD, VanE and VanG. The VanA and VanB operons are detected on plasmids or in the chromosome, whereas the rest are found in the chromosome. In addition, Streptomyces, which is non-pathogenic, non-glycopeptide-producing actinomycete, also shows high-level resistance to VCM. In Streptomyces, novel genes (vanK and vanJ) are characterized with no counterparts found in the resistance clusters of pathogenic bacteria. The expression of vancomycin resistance pathway is induced by the VanS-VanR two component system, and D-Ala-D-Lac or D-Ala-D-Ser dipsipeptides are formed in place of D-Ala-D-Ala dipeptide. Thus, VCM cannot bind to pentadepsipeptide[D-Lac] or pentadepsipeptide[D-Ser]. The D-Ala-D-Lac variation shows high levels of resistance to VCM, especially in VanA type, wheras the D-Ala-D-Ser variation shows low levels of resistance. The modified pepidoglycan can interact with cross-linking enzymes (PBPs), thus cell wall is successfully formed.
